Alternate Carbon and Nitrogen source, Amines and Polyamines Metabolism in an organism or community that the file does not name
Subsystem of SRR9205770.asm1 (Gibbons-Lab/2021_microbiome_course_data), a genome-scale metabolic model of an organism or community that the file does not name. It holds 8 reactions and 2 genes.
The model file names no subsystems; reactions are grouped by the subsystem or pathway that their identifiers have in BiGG, VMH, KEGG or MetaCyc, so a group may be only a fragment of its pathway.

reaction | equation | compartment | EC | gene rule | PMID
CHOLSH: CHOLINE-SULFATASE-RXN | Choline sulfate + H2O => Choline + H+ + Sulfate | cytosol | 3.1.6.6 | k141_34_36 | -
CRNDH: Carnitine 3 dehydrogenase | L-Carnitine + NAD+ => 3 dehydrocarnitine + H+ + NADH | cytosol | - | - | -
OCOAT4: 3 oxoacid CoA transferase  Succinyl CoA dehydrocarnitine | 3 dehydrocarnitine + Succinyl-CoA => 3 dehydrocarnitine coenzyme A + Succinate | cytosol | - | - | -
GLYBACT1r: Glycine betaine CoA C acetyltransferase | CoA + 3 dehydrocarnitine coenzyme A <=> Acetyl-CoA + Glycine betaine coenzyme A | cytosol | - | - | -
GLYBCOAT: Glycine betaine CoA thioesterase | Glycine betaine coenzyme A + H2O => CoA + Glycine betaine + H+ | cytosol | - | - | -
GBDM: Glycine betaine demethylase | Glycine betaine + H2O + O2 => N,N-Dimethylglycine + Formaldehyde + Hydrogen peroxide | cytosol | - | k141_105_228 | -
DMGDH2: Dimethylglycine dehydrogenase | N,N-Dimethylglycine + H2O + NAD+ <=> Formaldehyde + H+ + NADH + Sarcosine | cytosol | - | - | -
SARCOX2: Sarcosine oxidase  tetrahydrofolate dependent | O2 + Sarcosine + 5,6,7,8-Tetrahydrofolate => Glycine + Hydrogen peroxide + 5,10-Methylenetetrahydrofolate | cytosol | - | - | -